Lachnobacterium_bovis_C6A12_[LacbovC6A12_FD]-draft (thh32/MiMiC2): L-tyrosine degradation III
Organism: Lachnobacterium bovis C6A12
4 reactions and 3 genes.

1. L-Tryptophan:2-oxoglutarate aminotransferase, EC 2.6.1.1, 2.6.1.57, 2.6.1.27
   2-Oxoglutarate + L-Tryptophan <=> L-Glutamate + Indolepyruvate  (cytosol)
   Genes: scaffold00014_44365_43208
   KEGG R00684; MetaNetX MNXR104947

2. L-Phenylalanine:2-oxoglutarate aminotransferase, EC 2.6.1.1, 2.6.1.57, 2.6.1.27
   2-Oxoglutarate + L-Phenylalanine <=> L-Glutamate + Phenylpyruvate  (cytosol)
   Genes: scaffold00014_44365_43208
   MetaNetX MNXR102631

3. 5-Hydroxy-L-tryptophan:2-oxoglutarate aminotransferase, EC 2.6.1.1, 2.6.1.57, 2.6.1.27
   2-Oxoglutarate + 5-Hydroxy-L-tryptophan <=> L-Glutamate + 5-Hydroxyindolepyruvate  (cytosol)
   Genes: scaffold00014_44365_43208
   MetaNetX MNXR107675

4. Propane-1,3-diol:NAD+ 1-oxidoreductase, EC 1.1.1.202
   H+ + NADH + Propanal <=> NAD + Optal  (cytosol)
   Genes: scaffold00003_5758_6798 or scaffold00007_162968_161769
   KEGG R02377; MetaNetX MNXR95727